Galactose metabolism in Staphylococcus aureus subsp aureus 122051
Subsystem of AGORA2 Staphylococcus aureus subsp aureus 122051, a genome-scale metabolic model of Staphylococcus aureus subsp aureus 122051, version 2.01. It holds 9 reactions and 8 genes.

1. 6-phospho-beta-galactosidase (6PGALSZ), EC 3.2.1.85
   H2O + Lactose 6-phosphate <-> 6-Phospho-D-galactose + D-glucose  (cytosol)

2. 6-phospho-beta-galactosidase (6PGALSZ2i), EC 3.2.1.85
   H2O + Lactose 6-phosphate <-> 6-Phospho-D-galactose + beta D-glucose  (cytosol)
   Genes: S122051_RS08780

3. galactose-6-phosphate isomerase (GAL6PI), EC 5.3.1.26
   6-Phospho-D-galactose <-> D-Tagatose 6-phosphate  (cytosol)
   Genes: S122051_RS08750 or S122051_RS08755

4. Galactitol-1-phosphate dehydrogenase (GLTPD), EC 1.1.1.251
   Galactitol 1-phosphate + NAD+ <-> H+ + NADH + D-Tagatose 6-phosphate  (cytosol)
   Genes: S122051_RS14970

5. Galactokinase (GALK), EC 2.7.1.6
   ATP + D-Galactose -> ADP + D-galactopyranose 1-phosphate + H+  (cytosol)

6. UDPglucose-Hexose-1-Phosphate Uridylyltransferase (UGLT), EC 2.7.7.12
   D-galactopyranose 1-phosphate + UDPglucose <-> D-Glucose 1-phosphate + UDP-D-galactose(2-)  (cytosol)

7. UTP-Glucose-1-Phosphate Uridylyltransferase (GALU), EC 2.7.7.9
   D-Glucose 1-phosphate + H+ + UTP <-> Diphosphate + UDPglucose  (cytosol)
   Genes: S122051_RS13685

8. UDPglucose 4-Epimerase (UDPG4E), EC 5.1.3.2
   UDPglucose <-> UDP-D-galactose(2-)  (cytosol)
   Genes: S122051_RS06965 or S122051_RS15060

9. Tagatose-bisphosphate aldolase (TGBPA), EC 4.1.2.40
   D-Tagatose 1,6-biphosphate <-> Dihydroxyacetone phosphate + Glyceraldehyde 3-phosphate  (cytosol)
   Genes: S122051_RS08765

Genes: S122051_RS08780, S122051_RS08750, S122051_RS08755, S122051_RS13685, S122051_RS14970, S122051_RS08765, S122051_RS06965, S122051_RS15060